Reactions with no subsystem in an organism or community that the file does not name (part 93 of 106)
Subsystem of modelKMX_PHO (edkerk/pcSecYeastSpecies), a genome-scale metabolic model of an organism or community that the file does not name. It holds 17128 reactions and 738 genes.

16145. r_KLMA_80036_subunit_degradation
   431 ATP + 431 H2O + KLMA 80036 subunit → 431 H+ + 431 ADP + 431 phosphate + 26 L-glycine + 30 L-serine + 29 L-glutamate + 10 L-glutamine + 20 L-aspartate + 46 L-alanine + 20 L-asparagine + 5 L-arginine + 8 L-threonine + L-cysteine + 18 L-methionine + 24 L-leucine + 15 L-valine + 11 L-isoleucine + 32 L-lysine + 17 L-proline + L-histidine + 10 L-phenylalanine + 10 L-tyrosine  (cytoplasm)

16146. KLMA_80067 signal peptide recognition
   KLMA 80067 peptide → KLMA 80067 translocate 1  (cytoplasm)

16147. KLMA_80067 signal peptide recognition
   KLMA 80067 translocate 1 → KLMA 80067 translocate 2  (cytoplasm)

16148. Biding of KLMA_80067-SRPC-SRC to the translocator SEC61C SRCPC and SRC dissociation
   2 H2O + 2 GTP + KLMA 80067 translocate 2 → H+ + 2 phosphate + 2 GDP + KLMA 80067 translocate 3  (cytoplasm)

16149. Biding of KLMA_80067-SRPC-SRC to the translocator SEC61C alternative SRCPC and SRC dissociation
   2 H2O + 2 GTP + KLMA 80067 translocate 2 → H+ + 2 phosphate + 2 GDP + KLMA 80067 translocate 3  (cytoplasm)

16150. KLMA_80155 folding into c
   KLMA 80155 peptide → KLMA 80155 folding  (cytoplasm)

16151. KLMA_80155 Misfolding
   KLMA 80155 folding → KLMA 80155 misfolding  (cytoplasm)

16152. KLMA_80155 Misfolding
   KLMA 80155 misfolding → KLMA 80155 subunit  (cytoplasm)

16153. r_KLMA_80155_subunit_degradation
   1192 ATP + 1192 H2O + KLMA 80155 subunit → 1192 H+ + 1192 ADP + 1192 phosphate + 49 L-glycine + 55 L-serine + 46 L-glutamate + 62 L-glutamine + 44 L-aspartate + 73 L-alanine + 44 L-asparagine + 41 L-arginine + 52 L-threonine + 10 L-cysteine + 4 L-tryptophan + 29 L-methionine + 94 L-leucine + 64 L-valine + 48 L-isoleucine + 38 L-lysine + 75 L-proline + 22 L-histidine + 36 L-phenylalanine + 32 L-tyrosine  (cytoplasm)

16154. KLMA_80173 folding into c
   KLMA 80173 peptide → KLMA 80173 folding  (cytoplasm)

16155. KLMA_80173 Misfolding
   KLMA 80173 folding → KLMA 80173 misfolding  (cytoplasm)

16156. KLMA_80173 Misfolding
   KLMA 80173 misfolding → KLMA 80173 subunit  (cytoplasm)

16157. r_KLMA_80173_subunit_degradation
   533 ATP + 533 H2O + KLMA 80173 subunit → 533 H+ + 533 ADP + 533 phosphate + 53 L-glycine + 25 L-serine + 35 L-glutamate + 20 L-glutamine + 24 L-aspartate + 24 L-alanine + 15 L-asparagine + 17 L-arginine + 11 L-threonine + 10 L-cysteine + 6 L-methionine + 26 L-leucine + 25 L-valine + 23 L-isoleucine + 37 L-lysine + 24 L-proline + 8 L-histidine + 16 L-phenylalanine + 12 L-tyrosine  (cytoplasm)

16158. KLMA_80181 folding into c
   KLMA 80181 peptide → KLMA 80181 folding  (cytoplasm)

16159. KLMA_80181 Misfolding
   KLMA 80181 folding → KLMA 80181 misfolding  (cytoplasm)

16160. KLMA_80181 Misfolding
   KLMA 80181 misfolding → KLMA 80181 subunit  (cytoplasm)

16161. r_KLMA_80181_subunit_degradation
   562 ATP + 562 H2O + KLMA 80181 subunit → 562 H+ + 562 ADP + 562 phosphate + 14 L-glycine + 25 L-serine + 47 L-glutamate + 10 L-glutamine + 36 L-aspartate + 63 L-alanine + 16 L-asparagine + 24 L-arginine + 14 L-threonine + L-cysteine + 6 L-tryptophan + 5 L-methionine + 27 L-leucine + 20 L-valine + 14 L-isoleucine + 58 L-lysine + 16 L-proline + 9 L-histidine + 20 L-phenylalanine + 9 L-tyrosine  (cytoplasm)

16162. KLMA_80182_Post_translation_PSTA_sec_RAC_complex
   KLMA 80182 peptide → KLMA 80182 translocate 1  (cytoplasm)

16163. KLMA_80182_Post_translation_PSTA_sec_Ssa1_Ydj1_Snl1_complex
   ATP + H2O + KLMA 80182 translocate 1 → H+ + ADP + phosphate + KLMA 80182 translocate 2  (cytoplasm)

16164. KLMA_80182_Post_translation_PSTA_sec_SEC61SEC63C_complex
   KLMA 80182 translocate 2 → KLMA 80182 translocate 3  (cytoplasm)

16165. KLMA_80362 signal peptide recognition
   KLMA 80362 peptide → KLMA 80362 translocate 1  (cytoplasm)

16166. KLMA_80362 signal peptide recognition
   KLMA 80362 translocate 1 → KLMA 80362 translocate 2  (cytoplasm)

16167. Biding of KLMA_80362-SRPC-SRC to the translocator SEC61C SRCPC and SRC dissociation
   2 H2O + 2 GTP + KLMA 80362 translocate 2 → H+ + 2 phosphate + 2 GDP + KLMA 80362 translocate 3  (cytoplasm)

16168. Biding of KLMA_80362-SRPC-SRC to the translocator SEC61C alternative SRCPC and SRC dissociation
   2 H2O + 2 GTP + KLMA 80362 translocate 2 → H+ + 2 phosphate + 2 GDP + KLMA 80362 translocate 3  (cytoplasm)

16169. r_KLMA_10049_peptide_translation
   1043 ATP + 2086 H2O + 1043 GTP + 36 Val-tRNA(Val) + 28 Ile-tRNA(Ile) + 41 Leu-tRNA(Leu) + 4 Trp-tRNA(Trp) + 6 Met-tRNA(Met) + 6 Cys-tRNA(Cys) + 12 His-tRNA(His) + 25 Tyr-tRNA(Tyr) + 51 Ala-tRNA(Ala) + 20 Asn-tRNA(Asn) + 19 Gln-tRNA(Gln) + 26 Gly-tRNA(Gly) + 46 Lys-tRNA(Lys) + 27 Phe-tRNA(Phe) + 31 Pro-tRNA(Pro) + 14 Ser-tRNA(Ser) + 18 Thr-tRNA(Thr) + 39 Asp-tRNA(Asp) + 11 s_0428 + 61 s_0748 → 2086 H+ + 1043 ADP + 2086 phosphate + 1043 GDP + 36 tRNA(Val), cytoplasmic + 28 tRNA(Ile), cytoplasmic + 41 tRNA(Leu), cytoplasmic + 4 tRNA(Trp), cytoplasmic + 6 tRNA(Met), cytoplasmic + 6 tRNA(Cys), cytoplasmic + 12 tRNA(His), cytoplasmic + 25 tRNA(Tyr), cytoplasmic + 51 tRNA(Ala), cytoplasmic + 20 tRNA(Asn), cytoplasmic + 19 tRNA(Gln), cytoplasmic + 26 tRNA(Gly), cytoplasmic + 46 tRNA(Lys), cytoplasmic + 27 tRNA(Phe), cytoplasmic + 31 tRNA(Pro), cytoplasmic + 14 tRNA(Ser), cytoplasmic + 18 tRNA(Thr), cytoplasmic + 39 tRNA(Asp), cytoplasmic + 11 s_1583 + 61 s_1591 + KLMA 10049 peptide  (cytoplasm)

16170. r_KLMA_10094_peptide_translation
   697 ATP + 1394 H2O + 697 GTP + 22 Val-tRNA(Val) + 22 Ile-tRNA(Ile) + 45 Leu-tRNA(Leu) + 7 Trp-tRNA(Trp) + 9 Met-tRNA(Met) + 12 Cys-tRNA(Cys) + 13 His-tRNA(His) + 15 Tyr-tRNA(Tyr) + 19 Ala-tRNA(Ala) + 12 Asn-tRNA(Asn) + 12 Gln-tRNA(Gln) + 14 Gly-tRNA(Gly) + 16 Lys-tRNA(Lys) + 33 Phe-tRNA(Phe) + 9 Pro-tRNA(Pro) + 24 Ser-tRNA(Ser) + 15 Thr-tRNA(Thr) + 22 Asp-tRNA(Asp) + 17 s_0428 + 10 s_0748 → 1394 H+ + 697 ADP + 1394 phosphate + 697 GDP + 22 tRNA(Val), cytoplasmic + 22 tRNA(Ile), cytoplasmic + 45 tRNA(Leu), cytoplasmic + 7 tRNA(Trp), cytoplasmic + 9 tRNA(Met), cytoplasmic + 12 tRNA(Cys), cytoplasmic + 13 tRNA(His), cytoplasmic + 15 tRNA(Tyr), cytoplasmic + 19 tRNA(Ala), cytoplasmic + 12 tRNA(Asn), cytoplasmic + 12 tRNA(Gln), cytoplasmic + 14 tRNA(Gly), cytoplasmic + 16 tRNA(Lys), cytoplasmic + 33 tRNA(Phe), cytoplasmic + 9 tRNA(Pro), cytoplasmic + 24 tRNA(Ser), cytoplasmic + 15 tRNA(Thr), cytoplasmic + 22 tRNA(Asp), cytoplasmic + 17 s_1583 + 10 s_1591 + KLMA 10094 peptide  (cytoplasm)

16171. r_KLMA_10112_peptide_translation
   699 ATP + 1398 H2O + 699 GTP + 21 Val-tRNA(Val) + 22 Ile-tRNA(Ile) + 29 Leu-tRNA(Leu) + Trp-tRNA(Trp) + 11 Met-tRNA(Met) + 2 Cys-tRNA(Cys) + 2 His-tRNA(His) + 11 Tyr-tRNA(Tyr) + 15 Ala-tRNA(Ala) + 20 Asn-tRNA(Asn) + 17 Gln-tRNA(Gln) + 25 Gly-tRNA(Gly) + 34 Lys-tRNA(Lys) + 19 Phe-tRNA(Phe) + 26 Pro-tRNA(Pro) + 26 Ser-tRNA(Ser) + 12 Thr-tRNA(Thr) + 19 Asp-tRNA(Asp) + 11 s_0428 + 26 s_0748 → 1398 H+ + 699 ADP + 1398 phosphate + 699 GDP + 21 tRNA(Val), cytoplasmic + 22 tRNA(Ile), cytoplasmic + 29 tRNA(Leu), cytoplasmic + tRNA(Trp), cytoplasmic + 11 tRNA(Met), cytoplasmic + 2 tRNA(Cys), cytoplasmic + 2 tRNA(His), cytoplasmic + 11 tRNA(Tyr), cytoplasmic + 15 tRNA(Ala), cytoplasmic + 20 tRNA(Asn), cytoplasmic + 17 tRNA(Gln), cytoplasmic + 25 tRNA(Gly), cytoplasmic + 34 tRNA(Lys), cytoplasmic + 19 tRNA(Phe), cytoplasmic + 26 tRNA(Pro), cytoplasmic + 26 tRNA(Ser), cytoplasmic + 12 tRNA(Thr), cytoplasmic + 19 tRNA(Asp), cytoplasmic + 11 s_1583 + 26 s_1591 + KLMA 10112 peptide  (cytoplasm)

16172. r_KLMA_10371_peptide_translation
   821 ATP + 1642 H2O + 821 GTP + 30 Val-tRNA(Val) + 26 Ile-tRNA(Ile) + 38 Leu-tRNA(Leu) + 5 Trp-tRNA(Trp) + 7 Met-tRNA(Met) + 2 Cys-tRNA(Cys) + 13 His-tRNA(His) + 21 Tyr-tRNA(Tyr) + 22 Ala-tRNA(Ala) + 18 Asn-tRNA(Asn) + 16 Gln-tRNA(Gln) + 17 Gly-tRNA(Gly) + 37 Lys-tRNA(Lys) + 23 Phe-tRNA(Phe) + 23 Pro-tRNA(Pro) + 38 Ser-tRNA(Ser) + 17 Thr-tRNA(Thr) + 19 Asp-tRNA(Asp) + 16 s_0428 + 22 s_0748 → 1642 H+ + 821 ADP + 1642 phosphate + 821 GDP + 30 tRNA(Val), cytoplasmic + 26 tRNA(Ile), cytoplasmic + 38 tRNA(Leu), cytoplasmic + 5 tRNA(Trp), cytoplasmic + 7 tRNA(Met), cytoplasmic + 2 tRNA(Cys), cytoplasmic + 13 tRNA(His), cytoplasmic + 21 tRNA(Tyr), cytoplasmic + 22 tRNA(Ala), cytoplasmic + 18 tRNA(Asn), cytoplasmic + 16 tRNA(Gln), cytoplasmic + 17 tRNA(Gly), cytoplasmic + 37 tRNA(Lys), cytoplasmic + 23 tRNA(Phe), cytoplasmic + 23 tRNA(Pro), cytoplasmic + 38 tRNA(Ser), cytoplasmic + 17 tRNA(Thr), cytoplasmic + 19 tRNA(Asp), cytoplasmic + 16 s_1583 + 22 s_1591 + KLMA 10371 peptide  (cytoplasm)

16173. r_KLMA_10400_peptide_translation
   433 ATP + 866 H2O + 433 GTP + 16 Val-tRNA(Val) + 11 Ile-tRNA(Ile) + 25 Leu-tRNA(Leu) + 2 Trp-tRNA(Trp) + 4 Met-tRNA(Met) + 2 His-tRNA(His) + 3 Tyr-tRNA(Tyr) + 25 Ala-tRNA(Ala) + 6 Asn-tRNA(Asn) + 8 Gln-tRNA(Gln) + 6 Gly-tRNA(Gly) + 21 Lys-tRNA(Lys) + 6 Phe-tRNA(Phe) + 18 Pro-tRNA(Pro) + 14 Ser-tRNA(Ser) + 13 Thr-tRNA(Thr) + 13 Asp-tRNA(Asp) + 6 s_0428 + 17 s_0748 → 866 H+ + 433 ADP + 866 phosphate + 433 GDP + 16 tRNA(Val), cytoplasmic + 11 tRNA(Ile), cytoplasmic + 25 tRNA(Leu), cytoplasmic + 2 tRNA(Trp), cytoplasmic + 4 tRNA(Met), cytoplasmic + 2 tRNA(His), cytoplasmic + 3 tRNA(Tyr), cytoplasmic + 25 tRNA(Ala), cytoplasmic + 6 tRNA(Asn), cytoplasmic + 8 tRNA(Gln), cytoplasmic + 6 tRNA(Gly), cytoplasmic + 21 tRNA(Lys), cytoplasmic + 6 tRNA(Phe), cytoplasmic + 18 tRNA(Pro), cytoplasmic + 14 tRNA(Ser), cytoplasmic + 13 tRNA(Thr), cytoplasmic + 13 tRNA(Asp), cytoplasmic + 6 s_1583 + 17 s_1591 + KLMA 10400 peptide  (cytoplasm)

16174. r_KLMA_10441_peptide_translation
   367 ATP + 734 H2O + 367 GTP + 12 Val-tRNA(Val) + 12 Ile-tRNA(Ile) + 23 Leu-tRNA(Leu) + 4 Trp-tRNA(Trp) + 6 Met-tRNA(Met) + 2 Cys-tRNA(Cys) + 3 His-tRNA(His) + 11 Tyr-tRNA(Tyr) + 9 Ala-tRNA(Ala) + 5 Asn-tRNA(Asn) + 10 Gln-tRNA(Gln) + 9 Gly-tRNA(Gly) + 12 Lys-tRNA(Lys) + 18 Phe-tRNA(Phe) + 7 Pro-tRNA(Pro) + 8 Ser-tRNA(Ser) + 7 Thr-tRNA(Thr) + 7 Asp-tRNA(Asp) + 9 s_0428 + 9 s_0748 → 734 H+ + 367 ADP + 734 phosphate + 367 GDP + 12 tRNA(Val), cytoplasmic + 12 tRNA(Ile), cytoplasmic + 23 tRNA(Leu), cytoplasmic + 4 tRNA(Trp), cytoplasmic + 6 tRNA(Met), cytoplasmic + 2 tRNA(Cys), cytoplasmic + 3 tRNA(His), cytoplasmic + 11 tRNA(Tyr), cytoplasmic + 9 tRNA(Ala), cytoplasmic + 5 tRNA(Asn), cytoplasmic + 10 tRNA(Gln), cytoplasmic + 9 tRNA(Gly), cytoplasmic + 12 tRNA(Lys), cytoplasmic + 18 tRNA(Phe), cytoplasmic + 7 tRNA(Pro), cytoplasmic + 8 tRNA(Ser), cytoplasmic + 7 tRNA(Thr), cytoplasmic + 7 tRNA(Asp), cytoplasmic + 9 s_1583 + 9 s_1591 + KLMA 10441 peptide  (cytoplasm)

16175. r_KLMA_10448_peptide_translation
   435 ATP + 870 H2O + 435 GTP + 19 Val-tRNA(Val) + 12 Ile-tRNA(Ile) + 20 Leu-tRNA(Leu) + 3 Trp-tRNA(Trp) + 7 Met-tRNA(Met) + 3 Cys-tRNA(Cys) + 4 His-tRNA(His) + 8 Tyr-tRNA(Tyr) + 12 Ala-tRNA(Ala) + 8 Asn-tRNA(Asn) + 15 Gln-tRNA(Gln) + 13 Gly-tRNA(Gly) + 14 Lys-tRNA(Lys) + 13 Phe-tRNA(Phe) + 3 Pro-tRNA(Pro) + 20 Ser-tRNA(Ser) + 9 Thr-tRNA(Thr) + 10 Asp-tRNA(Asp) + 12 s_0428 + 12 s_0748 → 870 H+ + 435 ADP + 870 phosphate + 435 GDP + 19 tRNA(Val), cytoplasmic + 12 tRNA(Ile), cytoplasmic + 20 tRNA(Leu), cytoplasmic + 3 tRNA(Trp), cytoplasmic + 7 tRNA(Met), cytoplasmic + 3 tRNA(Cys), cytoplasmic + 4 tRNA(His), cytoplasmic + 8 tRNA(Tyr), cytoplasmic + 12 tRNA(Ala), cytoplasmic + 8 tRNA(Asn), cytoplasmic + 15 tRNA(Gln), cytoplasmic + 13 tRNA(Gly), cytoplasmic + 14 tRNA(Lys), cytoplasmic + 13 tRNA(Phe), cytoplasmic + 3 tRNA(Pro), cytoplasmic + 20 tRNA(Ser), cytoplasmic + 9 tRNA(Thr), cytoplasmic + 10 tRNA(Asp), cytoplasmic + 12 s_1583 + 12 s_1591 + KLMA 10448 peptide  (cytoplasm)

16176. r_KLMA_10478_peptide_translation
   1261 ATP + 2522 H2O + 1261 GTP + 34 Val-tRNA(Val) + 33 Ile-tRNA(Ile) + 72 Leu-tRNA(Leu) + 10 Trp-tRNA(Trp) + 14 Met-tRNA(Met) + 8 Cys-tRNA(Cys) + 15 His-tRNA(His) + 19 Tyr-tRNA(Tyr) + 35 Ala-tRNA(Ala) + 32 Asn-tRNA(Asn) + 13 Gln-tRNA(Gln) + 29 Gly-tRNA(Gly) + 40 Lys-tRNA(Lys) + 31 Phe-tRNA(Phe) + 37 Pro-tRNA(Pro) + 63 Ser-tRNA(Ser) + 40 Thr-tRNA(Thr) + 35 Asp-tRNA(Asp) + 22 s_0428 + 48 s_0748 → 2522 H+ + 1261 ADP + 2522 phosphate + 1261 GDP + 34 tRNA(Val), cytoplasmic + 33 tRNA(Ile), cytoplasmic + 72 tRNA(Leu), cytoplasmic + 10 tRNA(Trp), cytoplasmic + 14 tRNA(Met), cytoplasmic + 8 tRNA(Cys), cytoplasmic + 15 tRNA(His), cytoplasmic + 19 tRNA(Tyr), cytoplasmic + 35 tRNA(Ala), cytoplasmic + 32 tRNA(Asn), cytoplasmic + 13 tRNA(Gln), cytoplasmic + 29 tRNA(Gly), cytoplasmic + 40 tRNA(Lys), cytoplasmic + 31 tRNA(Phe), cytoplasmic + 37 tRNA(Pro), cytoplasmic + 63 tRNA(Ser), cytoplasmic + 40 tRNA(Thr), cytoplasmic + 35 tRNA(Asp), cytoplasmic + 22 s_1583 + 48 s_1591 + KLMA 10478 peptide  (cytoplasm)

16177. r_KLMA_10480_peptide_translation
   1669 ATP + 3338 H2O + 1669 GTP + 54 Val-tRNA(Val) + 56 Ile-tRNA(Ile) + 90 Leu-tRNA(Leu) + 5 Trp-tRNA(Trp) + 13 Met-tRNA(Met) + 10 Cys-tRNA(Cys) + 15 His-tRNA(His) + 23 Tyr-tRNA(Tyr) + 58 Ala-tRNA(Ala) + 42 Asn-tRNA(Asn) + 28 Gln-tRNA(Gln) + 15 Gly-tRNA(Gly) + 49 Lys-tRNA(Lys) + 34 Phe-tRNA(Phe) + 34 Pro-tRNA(Pro) + 95 Ser-tRNA(Ser) + 33 Thr-tRNA(Thr) + 73 Asp-tRNA(Asp) + 39 s_0428 + 68 s_0748 → 3338 H+ + 1669 ADP + 3338 phosphate + 1669 GDP + 54 tRNA(Val), cytoplasmic + 56 tRNA(Ile), cytoplasmic + 90 tRNA(Leu), cytoplasmic + 5 tRNA(Trp), cytoplasmic + 13 tRNA(Met), cytoplasmic + 10 tRNA(Cys), cytoplasmic + 15 tRNA(His), cytoplasmic + 23 tRNA(Tyr), cytoplasmic + 58 tRNA(Ala), cytoplasmic + 42 tRNA(Asn), cytoplasmic + 28 tRNA(Gln), cytoplasmic + 15 tRNA(Gly), cytoplasmic + 49 tRNA(Lys), cytoplasmic + 34 tRNA(Phe), cytoplasmic + 34 tRNA(Pro), cytoplasmic + 95 tRNA(Ser), cytoplasmic + 33 tRNA(Thr), cytoplasmic + 73 tRNA(Asp), cytoplasmic + 39 s_1583 + 68 s_1591 + KLMA 10480 peptide  (cytoplasm)

16178. r_KLMA_10548_peptide_translation
   1961 ATP + 3922 H2O + 1961 GTP + 73 Val-tRNA(Val) + 84 Ile-tRNA(Ile) + 102 Leu-tRNA(Leu) + 27 Trp-tRNA(Trp) + 26 Met-tRNA(Met) + 9 Cys-tRNA(Cys) + 28 His-tRNA(His) + 46 Tyr-tRNA(Tyr) + 54 Ala-tRNA(Ala) + 33 Asn-tRNA(Asn) + 24 Gln-tRNA(Gln) + 47 Gly-tRNA(Gly) + 33 Lys-tRNA(Lys) + 59 Phe-tRNA(Phe) + 43 Pro-tRNA(Pro) + 72 Ser-tRNA(Ser) + 76 Thr-tRNA(Thr) + 56 Asp-tRNA(Asp) + 34 s_0428 + 54 s_0748 → 3922 H+ + 1961 ADP + 3922 phosphate + 1961 GDP + 73 tRNA(Val), cytoplasmic + 84 tRNA(Ile), cytoplasmic + 102 tRNA(Leu), cytoplasmic + 27 tRNA(Trp), cytoplasmic + 26 tRNA(Met), cytoplasmic + 9 tRNA(Cys), cytoplasmic + 28 tRNA(His), cytoplasmic + 46 tRNA(Tyr), cytoplasmic + 54 tRNA(Ala), cytoplasmic + 33 tRNA(Asn), cytoplasmic + 24 tRNA(Gln), cytoplasmic + 47 tRNA(Gly), cytoplasmic + 33 tRNA(Lys), cytoplasmic + 59 tRNA(Phe), cytoplasmic + 43 tRNA(Pro), cytoplasmic + 72 tRNA(Ser), cytoplasmic + 76 tRNA(Thr), cytoplasmic + 56 tRNA(Asp), cytoplasmic + 34 s_1583 + 54 s_1591 + KLMA 10548 peptide  (cytoplasm)

16179. r_KLMA_10585_peptide_translation
   777 ATP + 1554 H2O + 777 GTP + 14 Val-tRNA(Val) + 11 Ile-tRNA(Ile) + 24 Leu-tRNA(Leu) + Trp-tRNA(Trp) + 17 Met-tRNA(Met) + 4 His-tRNA(His) + 4 Tyr-tRNA(Tyr) + 52 Ala-tRNA(Ala) + 25 Asn-tRNA(Asn) + 27 Gln-tRNA(Gln) + 50 Gly-tRNA(Gly) + 8 Lys-tRNA(Lys) + 18 Phe-tRNA(Phe) + 25 Pro-tRNA(Pro) + 41 Ser-tRNA(Ser) + 17 Thr-tRNA(Thr) + 19 Asp-tRNA(Asp) + 15 s_0428 + 16 s_0748 → 1554 H+ + 777 ADP + 1554 phosphate + 777 GDP + 14 tRNA(Val), cytoplasmic + 11 tRNA(Ile), cytoplasmic + 24 tRNA(Leu), cytoplasmic + tRNA(Trp), cytoplasmic + 17 tRNA(Met), cytoplasmic + 4 tRNA(His), cytoplasmic + 4 tRNA(Tyr), cytoplasmic + 52 tRNA(Ala), cytoplasmic + 25 tRNA(Asn), cytoplasmic + 27 tRNA(Gln), cytoplasmic + 50 tRNA(Gly), cytoplasmic + 8 tRNA(Lys), cytoplasmic + 18 tRNA(Phe), cytoplasmic + 25 tRNA(Pro), cytoplasmic + 41 tRNA(Ser), cytoplasmic + 17 tRNA(Thr), cytoplasmic + 19 tRNA(Asp), cytoplasmic + 15 s_1583 + 16 s_1591 + KLMA 10585 peptide  (cytoplasm)

16180. r_KLMA_10588_peptide_translation
   553 ATP + 1106 H2O + 553 GTP + 18 Val-tRNA(Val) + 16 Ile-tRNA(Ile) + 20 Leu-tRNA(Leu) + 9 Met-tRNA(Met) + 2 Cys-tRNA(Cys) + 7 His-tRNA(His) + 5 Tyr-tRNA(Tyr) + 20 Ala-tRNA(Ala) + 7 Asn-tRNA(Asn) + 16 Gln-tRNA(Gln) + 19 Gly-tRNA(Gly) + 23 Lys-tRNA(Lys) + 10 Phe-tRNA(Phe) + 24 Pro-tRNA(Pro) + 19 Ser-tRNA(Ser) + 10 Thr-tRNA(Thr) + 17 Asp-tRNA(Asp) + 14 s_0428 + 20 s_0748 → 1106 H+ + 553 ADP + 1106 phosphate + 553 GDP + 18 tRNA(Val), cytoplasmic + 16 tRNA(Ile), cytoplasmic + 20 tRNA(Leu), cytoplasmic + 9 tRNA(Met), cytoplasmic + 2 tRNA(Cys), cytoplasmic + 7 tRNA(His), cytoplasmic + 5 tRNA(Tyr), cytoplasmic + 20 tRNA(Ala), cytoplasmic + 7 tRNA(Asn), cytoplasmic + 16 tRNA(Gln), cytoplasmic + 19 tRNA(Gly), cytoplasmic + 23 tRNA(Lys), cytoplasmic + 10 tRNA(Phe), cytoplasmic + 24 tRNA(Pro), cytoplasmic + 19 tRNA(Ser), cytoplasmic + 10 tRNA(Thr), cytoplasmic + 17 tRNA(Asp), cytoplasmic + 14 s_1583 + 20 s_1591 + KLMA 10588 peptide  (cytoplasm)

16181. r_KLMA_10618_peptide_translation
   341 ATP + 682 H2O + 341 GTP + 11 Val-tRNA(Val) + 10 Ile-tRNA(Ile) + 17 Leu-tRNA(Leu) + 3 Trp-tRNA(Trp) + 2 Met-tRNA(Met) + Cys-tRNA(Cys) + 2 His-tRNA(His) + 10 Tyr-tRNA(Tyr) + 10 Ala-tRNA(Ala) + 8 Asn-tRNA(Asn) + 12 Gln-tRNA(Gln) + 8 Gly-tRNA(Gly) + 18 Lys-tRNA(Lys) + 14 Phe-tRNA(Phe) + 2 Pro-tRNA(Pro) + 13 Ser-tRNA(Ser) + 10 Thr-tRNA(Thr) + 4 Asp-tRNA(Asp) + 3 s_0428 + 12 s_0748 → 682 H+ + 341 ADP + 682 phosphate + 341 GDP + 11 tRNA(Val), cytoplasmic + 10 tRNA(Ile), cytoplasmic + 17 tRNA(Leu), cytoplasmic + 3 tRNA(Trp), cytoplasmic + 2 tRNA(Met), cytoplasmic + tRNA(Cys), cytoplasmic + 2 tRNA(His), cytoplasmic + 10 tRNA(Tyr), cytoplasmic + 10 tRNA(Ala), cytoplasmic + 8 tRNA(Asn), cytoplasmic + 12 tRNA(Gln), cytoplasmic + 8 tRNA(Gly), cytoplasmic + 18 tRNA(Lys), cytoplasmic + 14 tRNA(Phe), cytoplasmic + 2 tRNA(Pro), cytoplasmic + 13 tRNA(Ser), cytoplasmic + 10 tRNA(Thr), cytoplasmic + 4 tRNA(Asp), cytoplasmic + 3 s_1583 + 12 s_1591 + KLMA 10618 peptide  (cytoplasm)

16182. r_KLMA_10706_peptide_translation
   781 ATP + 1562 H2O + 781 GTP + 20 Val-tRNA(Val) + 18 Ile-tRNA(Ile) + 31 Leu-tRNA(Leu) + 11 Met-tRNA(Met) + 4 Cys-tRNA(Cys) + 8 His-tRNA(His) + 6 Tyr-tRNA(Tyr) + 49 Ala-tRNA(Ala) + 18 Asn-tRNA(Asn) + 22 Gln-tRNA(Gln) + 23 Gly-tRNA(Gly) + 16 Lys-tRNA(Lys) + 11 Phe-tRNA(Phe) + 18 Pro-tRNA(Pro) + 27 Ser-tRNA(Ser) + 29 Thr-tRNA(Thr) + 23 Asp-tRNA(Asp) + 13 s_0428 + 43 s_0748 → 1562 H+ + 781 ADP + 1562 phosphate + 781 GDP + 20 tRNA(Val), cytoplasmic + 18 tRNA(Ile), cytoplasmic + 31 tRNA(Leu), cytoplasmic + 11 tRNA(Met), cytoplasmic + 4 tRNA(Cys), cytoplasmic + 8 tRNA(His), cytoplasmic + 6 tRNA(Tyr), cytoplasmic + 49 tRNA(Ala), cytoplasmic + 18 tRNA(Asn), cytoplasmic + 22 tRNA(Gln), cytoplasmic + 23 tRNA(Gly), cytoplasmic + 16 tRNA(Lys), cytoplasmic + 11 tRNA(Phe), cytoplasmic + 18 tRNA(Pro), cytoplasmic + 27 tRNA(Ser), cytoplasmic + 29 tRNA(Thr), cytoplasmic + 23 tRNA(Asp), cytoplasmic + 13 s_1583 + 43 s_1591 + KLMA 10706 peptide  (cytoplasm)

16183. r_KLMA_10729_peptide_translation
   2757 ATP + 5514 H2O + 2757 GTP + 88 Val-tRNA(Val) + 114 Ile-tRNA(Ile) + 177 Leu-tRNA(Leu) + 9 Trp-tRNA(Trp) + 19 Met-tRNA(Met) + 19 Cys-tRNA(Cys) + 24 His-tRNA(His) + 37 Tyr-tRNA(Tyr) + 72 Ala-tRNA(Ala) + 81 Asn-tRNA(Asn) + 54 Gln-tRNA(Gln) + 50 Gly-tRNA(Gly) + 95 Lys-tRNA(Lys) + 63 Phe-tRNA(Phe) + 50 Pro-tRNA(Pro) + 124 Ser-tRNA(Ser) + 64 Thr-tRNA(Thr) + 108 Asp-tRNA(Asp) + 40 s_0428 + 90 s_0748 → 5514 H+ + 2757 ADP + 5514 phosphate + 2757 GDP + 88 tRNA(Val), cytoplasmic + 114 tRNA(Ile), cytoplasmic + 177 tRNA(Leu), cytoplasmic + 9 tRNA(Trp), cytoplasmic + 19 tRNA(Met), cytoplasmic + 19 tRNA(Cys), cytoplasmic + 24 tRNA(His), cytoplasmic + 37 tRNA(Tyr), cytoplasmic + 72 tRNA(Ala), cytoplasmic + 81 tRNA(Asn), cytoplasmic + 54 tRNA(Gln), cytoplasmic + 50 tRNA(Gly), cytoplasmic + 95 tRNA(Lys), cytoplasmic + 63 tRNA(Phe), cytoplasmic + 50 tRNA(Pro), cytoplasmic + 124 tRNA(Ser), cytoplasmic + 64 tRNA(Thr), cytoplasmic + 108 tRNA(Asp), cytoplasmic + 40 s_1583 + 90 s_1591 + KLMA 10729 peptide  (cytoplasm)

16184. r_KLMA_10751_peptide_translation
   381 ATP + 762 H2O + 381 GTP + 10 Val-tRNA(Val) + 18 Ile-tRNA(Ile) + 29 Leu-tRNA(Leu) + 7 Trp-tRNA(Trp) + 7 Met-tRNA(Met) + 5 His-tRNA(His) + 15 Tyr-tRNA(Tyr) + 8 Ala-tRNA(Ala) + 4 Asn-tRNA(Asn) + 6 Gln-tRNA(Gln) + 12 Gly-tRNA(Gly) + 9 Lys-tRNA(Lys) + 9 Phe-tRNA(Phe) + 6 Pro-tRNA(Pro) + 15 Ser-tRNA(Ser) + 9 Thr-tRNA(Thr) + 8 Asp-tRNA(Asp) + 7 s_0428 + 6 s_0748 → 762 H+ + 381 ADP + 762 phosphate + 381 GDP + 10 tRNA(Val), cytoplasmic + 18 tRNA(Ile), cytoplasmic + 29 tRNA(Leu), cytoplasmic + 7 tRNA(Trp), cytoplasmic + 7 tRNA(Met), cytoplasmic + 5 tRNA(His), cytoplasmic + 15 tRNA(Tyr), cytoplasmic + 8 tRNA(Ala), cytoplasmic + 4 tRNA(Asn), cytoplasmic + 6 tRNA(Gln), cytoplasmic + 12 tRNA(Gly), cytoplasmic + 9 tRNA(Lys), cytoplasmic + 9 tRNA(Phe), cytoplasmic + 6 tRNA(Pro), cytoplasmic + 15 tRNA(Ser), cytoplasmic + 9 tRNA(Thr), cytoplasmic + 8 tRNA(Asp), cytoplasmic + 7 s_1583 + 6 s_1591 + KLMA 10751 peptide  (cytoplasm)

16185. r_KLMA_10779_peptide_translation
   4711 ATP + 9422 H2O + 4711 GTP + 158 Val-tRNA(Val) + 112 Ile-tRNA(Ile) + 159 Leu-tRNA(Leu) + 14 Trp-tRNA(Trp) + 30 Met-tRNA(Met) + Cys-tRNA(Cys) + 66 His-tRNA(His) + 61 Tyr-tRNA(Tyr) + 139 Ala-tRNA(Ala) + 155 Asn-tRNA(Asn) + 133 Gln-tRNA(Gln) + 90 Gly-tRNA(Gly) + 140 Lys-tRNA(Lys) + 54 Phe-tRNA(Phe) + 212 Pro-tRNA(Pro) + 305 Ser-tRNA(Ser) + 131 Thr-tRNA(Thr) + 128 Asp-tRNA(Asp) + 63 s_0428 + 204 s_0748 → 9422 H+ + 4711 ADP + 9422 phosphate + 4711 GDP + 158 tRNA(Val), cytoplasmic + 112 tRNA(Ile), cytoplasmic + 159 tRNA(Leu), cytoplasmic + 14 tRNA(Trp), cytoplasmic + 30 tRNA(Met), cytoplasmic + tRNA(Cys), cytoplasmic + 66 tRNA(His), cytoplasmic + 61 tRNA(Tyr), cytoplasmic + 139 tRNA(Ala), cytoplasmic + 155 tRNA(Asn), cytoplasmic + 133 tRNA(Gln), cytoplasmic + 90 tRNA(Gly), cytoplasmic + 140 tRNA(Lys), cytoplasmic + 54 tRNA(Phe), cytoplasmic + 212 tRNA(Pro), cytoplasmic + 305 tRNA(Ser), cytoplasmic + 131 tRNA(Thr), cytoplasmic + 128 tRNA(Asp), cytoplasmic + 63 s_1583 + 204 s_1591 + KLMA 10779 peptide  (cytoplasm)

16186. r_KLMA_10793_peptide_translation
   495 ATP + 990 H2O + 495 GTP + 14 Val-tRNA(Val) + 13 Ile-tRNA(Ile) + 32 Leu-tRNA(Leu) + 4 Trp-tRNA(Trp) + 4 Met-tRNA(Met) + 4 Cys-tRNA(Cys) + 5 His-tRNA(His) + 14 Tyr-tRNA(Tyr) + 15 Ala-tRNA(Ala) + 8 Asn-tRNA(Asn) + 9 Gln-tRNA(Gln) + 12 Gly-tRNA(Gly) + 25 Lys-tRNA(Lys) + 15 Phe-tRNA(Phe) + 15 Pro-tRNA(Pro) + 19 Ser-tRNA(Ser) + 7 Thr-tRNA(Thr) + 10 Asp-tRNA(Asp) + 11 s_0428 + 11 s_0748 → 990 H+ + 495 ADP + 990 phosphate + 495 GDP + 14 tRNA(Val), cytoplasmic + 13 tRNA(Ile), cytoplasmic + 32 tRNA(Leu), cytoplasmic + 4 tRNA(Trp), cytoplasmic + 4 tRNA(Met), cytoplasmic + 4 tRNA(Cys), cytoplasmic + 5 tRNA(His), cytoplasmic + 14 tRNA(Tyr), cytoplasmic + 15 tRNA(Ala), cytoplasmic + 8 tRNA(Asn), cytoplasmic + 9 tRNA(Gln), cytoplasmic + 12 tRNA(Gly), cytoplasmic + 25 tRNA(Lys), cytoplasmic + 15 tRNA(Phe), cytoplasmic + 15 tRNA(Pro), cytoplasmic + 19 tRNA(Ser), cytoplasmic + 7 tRNA(Thr), cytoplasmic + 10 tRNA(Asp), cytoplasmic + 11 s_1583 + 11 s_1591 + KLMA 10793 peptide  (cytoplasm)

16187. r_KLMA_10796_peptide_translation
   711 ATP + 1422 H2O + 711 GTP + 13 Val-tRNA(Val) + 14 Ile-tRNA(Ile) + 36 Leu-tRNA(Leu) + 10 Trp-tRNA(Trp) + 6 Met-tRNA(Met) + 12 Cys-tRNA(Cys) + 5 His-tRNA(His) + 20 Tyr-tRNA(Tyr) + 14 Ala-tRNA(Ala) + 23 Asn-tRNA(Asn) + 15 Gln-tRNA(Gln) + 17 Gly-tRNA(Gly) + 25 Lys-tRNA(Lys) + 15 Phe-tRNA(Phe) + 7 Pro-tRNA(Pro) + 28 Ser-tRNA(Ser) + 17 Thr-tRNA(Thr) + 27 Asp-tRNA(Asp) + 22 s_0428 + 29 s_0748 → 1422 H+ + 711 ADP + 1422 phosphate + 711 GDP + 13 tRNA(Val), cytoplasmic + 14 tRNA(Ile), cytoplasmic + 36 tRNA(Leu), cytoplasmic + 10 tRNA(Trp), cytoplasmic + 6 tRNA(Met), cytoplasmic + 12 tRNA(Cys), cytoplasmic + 5 tRNA(His), cytoplasmic + 20 tRNA(Tyr), cytoplasmic + 14 tRNA(Ala), cytoplasmic + 23 tRNA(Asn), cytoplasmic + 15 tRNA(Gln), cytoplasmic + 17 tRNA(Gly), cytoplasmic + 25 tRNA(Lys), cytoplasmic + 15 tRNA(Phe), cytoplasmic + 7 tRNA(Pro), cytoplasmic + 28 tRNA(Ser), cytoplasmic + 17 tRNA(Thr), cytoplasmic + 27 tRNA(Asp), cytoplasmic + 22 s_1583 + 29 s_1591 + KLMA 10796 peptide  (cytoplasm)

16188. r_KLMA_10812_peptide_translation
   1195 ATP + 2390 H2O + 1195 GTP + 35 Val-tRNA(Val) + 29 Ile-tRNA(Ile) + 55 Leu-tRNA(Leu) + 8 Trp-tRNA(Trp) + 15 Met-tRNA(Met) + 9 Cys-tRNA(Cys) + 25 His-tRNA(His) + 19 Tyr-tRNA(Tyr) + 33 Ala-tRNA(Ala) + 27 Asn-tRNA(Asn) + 33 Gln-tRNA(Gln) + 37 Gly-tRNA(Gly) + 33 Lys-tRNA(Lys) + 22 Phe-tRNA(Phe) + 26 Pro-tRNA(Pro) + 57 Ser-tRNA(Ser) + 42 Thr-tRNA(Thr) + 29 Asp-tRNA(Asp) + 22 s_0428 + 41 s_0748 → 2390 H+ + 1195 ADP + 2390 phosphate + 1195 GDP + 35 tRNA(Val), cytoplasmic + 29 tRNA(Ile), cytoplasmic + 55 tRNA(Leu), cytoplasmic + 8 tRNA(Trp), cytoplasmic + 15 tRNA(Met), cytoplasmic + 9 tRNA(Cys), cytoplasmic + 25 tRNA(His), cytoplasmic + 19 tRNA(Tyr), cytoplasmic + 33 tRNA(Ala), cytoplasmic + 27 tRNA(Asn), cytoplasmic + 33 tRNA(Gln), cytoplasmic + 37 tRNA(Gly), cytoplasmic + 33 tRNA(Lys), cytoplasmic + 22 tRNA(Phe), cytoplasmic + 26 tRNA(Pro), cytoplasmic + 57 tRNA(Ser), cytoplasmic + 42 tRNA(Thr), cytoplasmic + 29 tRNA(Asp), cytoplasmic + 22 s_1583 + 41 s_1591 + KLMA 10812 peptide  (cytoplasm)

16189. r_KLMA_20068_peptide_translation
   405 ATP + 810 H2O + 405 GTP + 12 Val-tRNA(Val) + 7 Ile-tRNA(Ile) + 14 Leu-tRNA(Leu) + 2 Trp-tRNA(Trp) + 8 Met-tRNA(Met) + 3 His-tRNA(His) + 5 Tyr-tRNA(Tyr) + 12 Ala-tRNA(Ala) + 12 Asn-tRNA(Asn) + 10 Gln-tRNA(Gln) + 14 Gly-tRNA(Gly) + 11 Lys-tRNA(Lys) + 5 Phe-tRNA(Phe) + 12 Pro-tRNA(Pro) + 23 Ser-tRNA(Ser) + 12 Thr-tRNA(Thr) + 11 Asp-tRNA(Asp) + 15 s_0428 + 14 s_0748 → 810 H+ + 405 ADP + 810 phosphate + 405 GDP + 12 tRNA(Val), cytoplasmic + 7 tRNA(Ile), cytoplasmic + 14 tRNA(Leu), cytoplasmic + 2 tRNA(Trp), cytoplasmic + 8 tRNA(Met), cytoplasmic + 3 tRNA(His), cytoplasmic + 5 tRNA(Tyr), cytoplasmic + 12 tRNA(Ala), cytoplasmic + 12 tRNA(Asn), cytoplasmic + 10 tRNA(Gln), cytoplasmic + 14 tRNA(Gly), cytoplasmic + 11 tRNA(Lys), cytoplasmic + 5 tRNA(Phe), cytoplasmic + 12 tRNA(Pro), cytoplasmic + 23 tRNA(Ser), cytoplasmic + 12 tRNA(Thr), cytoplasmic + 11 tRNA(Asp), cytoplasmic + 15 s_1583 + 14 s_1591 + KLMA 20068 peptide  (cytoplasm)

16190. r_KLMA_20078_peptide_translation
   1443 ATP + 2886 H2O + 1443 GTP + 40 Val-tRNA(Val) + 36 Ile-tRNA(Ile) + 81 Leu-tRNA(Leu) + 4 Trp-tRNA(Trp) + 24 Met-tRNA(Met) + 5 Cys-tRNA(Cys) + 12 His-tRNA(His) + 11 Tyr-tRNA(Tyr) + 39 Ala-tRNA(Ala) + 44 Asn-tRNA(Asn) + 46 Gln-tRNA(Gln) + 21 Gly-tRNA(Gly) + 54 Lys-tRNA(Lys) + 24 Phe-tRNA(Phe) + 23 Pro-tRNA(Pro) + 79 Ser-tRNA(Ser) + 46 Thr-tRNA(Thr) + 44 Asp-tRNA(Asp) + 44 s_0428 + 44 s_0748 → 2886 H+ + 1443 ADP + 2886 phosphate + 1443 GDP + 40 tRNA(Val), cytoplasmic + 36 tRNA(Ile), cytoplasmic + 81 tRNA(Leu), cytoplasmic + 4 tRNA(Trp), cytoplasmic + 24 tRNA(Met), cytoplasmic + 5 tRNA(Cys), cytoplasmic + 12 tRNA(His), cytoplasmic + 11 tRNA(Tyr), cytoplasmic + 39 tRNA(Ala), cytoplasmic + 44 tRNA(Asn), cytoplasmic + 46 tRNA(Gln), cytoplasmic + 21 tRNA(Gly), cytoplasmic + 54 tRNA(Lys), cytoplasmic + 24 tRNA(Phe), cytoplasmic + 23 tRNA(Pro), cytoplasmic + 79 tRNA(Ser), cytoplasmic + 46 tRNA(Thr), cytoplasmic + 44 tRNA(Asp), cytoplasmic + 44 s_1583 + 44 s_1591 + KLMA 20078 peptide  (cytoplasm)

16191. r_KLMA_20081_peptide_translation
   1971 ATP + 3942 H2O + 1971 GTP + 51 Val-tRNA(Val) + 59 Ile-tRNA(Ile) + 120 Leu-tRNA(Leu) + 9 Trp-tRNA(Trp) + 24 Met-tRNA(Met) + 6 Cys-tRNA(Cys) + 23 His-tRNA(His) + 25 Tyr-tRNA(Tyr) + 58 Ala-tRNA(Ala) + 62 Asn-tRNA(Asn) + 40 Gln-tRNA(Gln) + 33 Gly-tRNA(Gly) + 74 Lys-tRNA(Lys) + 55 Phe-tRNA(Phe) + 19 Pro-tRNA(Pro) + 90 Ser-tRNA(Ser) + 69 Thr-tRNA(Thr) + 63 Asp-tRNA(Asp) + 34 s_0428 + 71 s_0748 → 3942 H+ + 1971 ADP + 3942 phosphate + 1971 GDP + 51 tRNA(Val), cytoplasmic + 59 tRNA(Ile), cytoplasmic + 120 tRNA(Leu), cytoplasmic + 9 tRNA(Trp), cytoplasmic + 24 tRNA(Met), cytoplasmic + 6 tRNA(Cys), cytoplasmic + 23 tRNA(His), cytoplasmic + 25 tRNA(Tyr), cytoplasmic + 58 tRNA(Ala), cytoplasmic + 62 tRNA(Asn), cytoplasmic + 40 tRNA(Gln), cytoplasmic + 33 tRNA(Gly), cytoplasmic + 74 tRNA(Lys), cytoplasmic + 55 tRNA(Phe), cytoplasmic + 19 tRNA(Pro), cytoplasmic + 90 tRNA(Ser), cytoplasmic + 69 tRNA(Thr), cytoplasmic + 63 tRNA(Asp), cytoplasmic + 34 s_1583 + 71 s_1591 + KLMA 20081 peptide  (cytoplasm)

16192. r_KLMA_20264_peptide_translation
   3311 ATP + 6622 H2O + 3311 GTP + 120 Val-tRNA(Val) + 122 Ile-tRNA(Ile) + 196 Leu-tRNA(Leu) + 13 Trp-tRNA(Trp) + 16 Met-tRNA(Met) + 12 Cys-tRNA(Cys) + 28 His-tRNA(His) + 70 Tyr-tRNA(Tyr) + 127 Ala-tRNA(Ala) + 114 Asn-tRNA(Asn) + 71 Gln-tRNA(Gln) + 62 Gly-tRNA(Gly) + 115 Lys-tRNA(Lys) + 73 Phe-tRNA(Phe) + 55 Pro-tRNA(Pro) + 105 Ser-tRNA(Ser) + 83 Thr-tRNA(Thr) + 98 Asp-tRNA(Asp) + 52 s_0428 + 123 s_0748 → 6622 H+ + 3311 ADP + 6622 phosphate + 3311 GDP + 120 tRNA(Val), cytoplasmic + 122 tRNA(Ile), cytoplasmic + 196 tRNA(Leu), cytoplasmic + 13 tRNA(Trp), cytoplasmic + 16 tRNA(Met), cytoplasmic + 12 tRNA(Cys), cytoplasmic + 28 tRNA(His), cytoplasmic + 70 tRNA(Tyr), cytoplasmic + 127 tRNA(Ala), cytoplasmic + 114 tRNA(Asn), cytoplasmic + 71 tRNA(Gln), cytoplasmic + 62 tRNA(Gly), cytoplasmic + 115 tRNA(Lys), cytoplasmic + 73 tRNA(Phe), cytoplasmic + 55 tRNA(Pro), cytoplasmic + 105 tRNA(Ser), cytoplasmic + 83 tRNA(Thr), cytoplasmic + 98 tRNA(Asp), cytoplasmic + 52 s_1583 + 123 s_1591 + KLMA 20264 peptide  (cytoplasm)

16193. r_KLMA_20353_peptide_translation
   835 ATP + 1670 H2O + 835 GTP + 30 Val-tRNA(Val) + 29 Ile-tRNA(Ile) + 40 Leu-tRNA(Leu) + 5 Trp-tRNA(Trp) + 6 Met-tRNA(Met) + 4 Cys-tRNA(Cys) + 8 His-tRNA(His) + 10 Tyr-tRNA(Tyr) + 21 Ala-tRNA(Ala) + 30 Asn-tRNA(Asn) + 15 Gln-tRNA(Gln) + 10 Gly-tRNA(Gly) + 34 Lys-tRNA(Lys) + 21 Phe-tRNA(Phe) + 14 Pro-tRNA(Pro) + 32 Ser-tRNA(Ser) + 15 Thr-tRNA(Thr) + 29 Asp-tRNA(Asp) + 18 s_0428 + 46 s_0748 → 1670 H+ + 835 ADP + 1670 phosphate + 835 GDP + 30 tRNA(Val), cytoplasmic + 29 tRNA(Ile), cytoplasmic + 40 tRNA(Leu), cytoplasmic + 5 tRNA(Trp), cytoplasmic + 6 tRNA(Met), cytoplasmic + 4 tRNA(Cys), cytoplasmic + 8 tRNA(His), cytoplasmic + 10 tRNA(Tyr), cytoplasmic + 21 tRNA(Ala), cytoplasmic + 30 tRNA(Asn), cytoplasmic + 15 tRNA(Gln), cytoplasmic + 10 tRNA(Gly), cytoplasmic + 34 tRNA(Lys), cytoplasmic + 21 tRNA(Phe), cytoplasmic + 14 tRNA(Pro), cytoplasmic + 32 tRNA(Ser), cytoplasmic + 15 tRNA(Thr), cytoplasmic + 29 tRNA(Asp), cytoplasmic + 18 s_1583 + 46 s_1591 + KLMA 20353 peptide  (cytoplasm)

16194. r_KLMA_20382_peptide_translation
   533 ATP + 1066 H2O + 533 GTP + 22 Val-tRNA(Val) + 16 Ile-tRNA(Ile) + 35 Leu-tRNA(Leu) + Trp-tRNA(Trp) + 2 Met-tRNA(Met) + 2 Cys-tRNA(Cys) + 4 His-tRNA(His) + 7 Tyr-tRNA(Tyr) + 22 Ala-tRNA(Ala) + 10 Asn-tRNA(Asn) + 10 Gln-tRNA(Gln) + 14 Gly-tRNA(Gly) + 19 Lys-tRNA(Lys) + 22 Phe-tRNA(Phe) + 8 Pro-tRNA(Pro) + 30 Ser-tRNA(Ser) + 17 Thr-tRNA(Thr) + 9 Asp-tRNA(Asp) + 2 s_0428 + 14 s_0748 → 1066 H+ + 533 ADP + 1066 phosphate + 533 GDP + 22 tRNA(Val), cytoplasmic + 16 tRNA(Ile), cytoplasmic + 35 tRNA(Leu), cytoplasmic + tRNA(Trp), cytoplasmic + 2 tRNA(Met), cytoplasmic + 2 tRNA(Cys), cytoplasmic + 4 tRNA(His), cytoplasmic + 7 tRNA(Tyr), cytoplasmic + 22 tRNA(Ala), cytoplasmic + 10 tRNA(Asn), cytoplasmic + 10 tRNA(Gln), cytoplasmic + 14 tRNA(Gly), cytoplasmic + 19 tRNA(Lys), cytoplasmic + 22 tRNA(Phe), cytoplasmic + 8 tRNA(Pro), cytoplasmic + 30 tRNA(Ser), cytoplasmic + 17 tRNA(Thr), cytoplasmic + 9 tRNA(Asp), cytoplasmic + 2 s_1583 + 14 s_1591 + KLMA 20382 peptide  (cytoplasm)

16195. r_KLMA_20391_peptide_translation
   285 ATP + 570 H2O + 285 GTP + 10 Val-tRNA(Val) + 3 Ile-tRNA(Ile) + 13 Leu-tRNA(Leu) + Trp-tRNA(Trp) + 5 Met-tRNA(Met) + 2 Cys-tRNA(Cys) + 6 His-tRNA(His) + 2 Tyr-tRNA(Tyr) + 9 Ala-tRNA(Ala) + 6 Asn-tRNA(Asn) + 5 Gln-tRNA(Gln) + 6 Gly-tRNA(Gly) + 29 Lys-tRNA(Lys) + 3 Phe-tRNA(Phe) + 4 Pro-tRNA(Pro) + 10 Ser-tRNA(Ser) + 12 Thr-tRNA(Thr) + 6 Asp-tRNA(Asp) + 4 s_0428 + 6 s_0748 → 570 H+ + 285 ADP + 570 phosphate + 285 GDP + 10 tRNA(Val), cytoplasmic + 3 tRNA(Ile), cytoplasmic + 13 tRNA(Leu), cytoplasmic + tRNA(Trp), cytoplasmic + 5 tRNA(Met), cytoplasmic + 2 tRNA(Cys), cytoplasmic + 6 tRNA(His), cytoplasmic + 2 tRNA(Tyr), cytoplasmic + 9 tRNA(Ala), cytoplasmic + 6 tRNA(Asn), cytoplasmic + 5 tRNA(Gln), cytoplasmic + 6 tRNA(Gly), cytoplasmic + 29 tRNA(Lys), cytoplasmic + 3 tRNA(Phe), cytoplasmic + 4 tRNA(Pro), cytoplasmic + 10 tRNA(Ser), cytoplasmic + 12 tRNA(Thr), cytoplasmic + 6 tRNA(Asp), cytoplasmic + 4 s_1583 + 6 s_1591 + KLMA 20391 peptide  (cytoplasm)

16196. r_KLMA_20419_peptide_translation
   1211 ATP + 2422 H2O + 1211 GTP + 35 Val-tRNA(Val) + 34 Ile-tRNA(Ile) + 52 Leu-tRNA(Leu) + 2 Trp-tRNA(Trp) + 16 Met-tRNA(Met) + 13 Cys-tRNA(Cys) + 7 His-tRNA(His) + 19 Tyr-tRNA(Tyr) + 30 Ala-tRNA(Ala) + 42 Asn-tRNA(Asn) + 44 Gln-tRNA(Gln) + 14 Gly-tRNA(Gly) + 33 Lys-tRNA(Lys) + 15 Phe-tRNA(Phe) + 52 Pro-tRNA(Pro) + 49 Ser-tRNA(Ser) + 23 Thr-tRNA(Thr) + 41 Asp-tRNA(Asp) + 31 s_0428 + 53 s_0748 → 2422 H+ + 1211 ADP + 2422 phosphate + 1211 GDP + 35 tRNA(Val), cytoplasmic + 34 tRNA(Ile), cytoplasmic + 52 tRNA(Leu), cytoplasmic + 2 tRNA(Trp), cytoplasmic + 16 tRNA(Met), cytoplasmic + 13 tRNA(Cys), cytoplasmic + 7 tRNA(His), cytoplasmic + 19 tRNA(Tyr), cytoplasmic + 30 tRNA(Ala), cytoplasmic + 42 tRNA(Asn), cytoplasmic + 44 tRNA(Gln), cytoplasmic + 14 tRNA(Gly), cytoplasmic + 33 tRNA(Lys), cytoplasmic + 15 tRNA(Phe), cytoplasmic + 52 tRNA(Pro), cytoplasmic + 49 tRNA(Ser), cytoplasmic + 23 tRNA(Thr), cytoplasmic + 41 tRNA(Asp), cytoplasmic + 31 s_1583 + 53 s_1591 + KLMA 20419 peptide  (cytoplasm)

16197. r_KLMA_20450_peptide_translation
   1167 ATP + 2334 H2O + 1167 GTP + 25 Val-tRNA(Val) + 38 Ile-tRNA(Ile) + 63 Leu-tRNA(Leu) + 3 Trp-tRNA(Trp) + 10 Met-tRNA(Met) + 3 Cys-tRNA(Cys) + 8 His-tRNA(His) + 11 Tyr-tRNA(Tyr) + 35 Ala-tRNA(Ala) + 45 Asn-tRNA(Asn) + 31 Gln-tRNA(Gln) + 20 Gly-tRNA(Gly) + 35 Lys-tRNA(Lys) + 23 Phe-tRNA(Phe) + 31 Pro-tRNA(Pro) + 59 Ser-tRNA(Ser) + 36 Thr-tRNA(Thr) + 38 Asp-tRNA(Asp) + 27 s_0428 + 42 s_0748 → 2334 H+ + 1167 ADP + 2334 phosphate + 1167 GDP + 25 tRNA(Val), cytoplasmic + 38 tRNA(Ile), cytoplasmic + 63 tRNA(Leu), cytoplasmic + 3 tRNA(Trp), cytoplasmic + 10 tRNA(Met), cytoplasmic + 3 tRNA(Cys), cytoplasmic + 8 tRNA(His), cytoplasmic + 11 tRNA(Tyr), cytoplasmic + 35 tRNA(Ala), cytoplasmic + 45 tRNA(Asn), cytoplasmic + 31 tRNA(Gln), cytoplasmic + 20 tRNA(Gly), cytoplasmic + 35 tRNA(Lys), cytoplasmic + 23 tRNA(Phe), cytoplasmic + 31 tRNA(Pro), cytoplasmic + 59 tRNA(Ser), cytoplasmic + 36 tRNA(Thr), cytoplasmic + 38 tRNA(Asp), cytoplasmic + 27 s_1583 + 42 s_1591 + KLMA 20450 peptide  (cytoplasm)

16198. r_KLMA_20497_peptide_translation
   787 ATP + 1574 H2O + 787 GTP + 30 Val-tRNA(Val) + 34 Ile-tRNA(Ile) + 61 Leu-tRNA(Leu) + 9 Trp-tRNA(Trp) + 12 Met-tRNA(Met) + 6 Cys-tRNA(Cys) + 5 His-tRNA(His) + 24 Tyr-tRNA(Tyr) + 21 Ala-tRNA(Ala) + 13 Asn-tRNA(Asn) + 12 Gln-tRNA(Gln) + 19 Gly-tRNA(Gly) + 11 Lys-tRNA(Lys) + 35 Phe-tRNA(Phe) + 22 Pro-tRNA(Pro) + 37 Ser-tRNA(Ser) + 16 Thr-tRNA(Thr) + 6 Asp-tRNA(Asp) + 10 s_0428 + 10 s_0748 → 1574 H+ + 787 ADP + 1574 phosphate + 787 GDP + 30 tRNA(Val), cytoplasmic + 34 tRNA(Ile), cytoplasmic + 61 tRNA(Leu), cytoplasmic + 9 tRNA(Trp), cytoplasmic + 12 tRNA(Met), cytoplasmic + 6 tRNA(Cys), cytoplasmic + 5 tRNA(His), cytoplasmic + 24 tRNA(Tyr), cytoplasmic + 21 tRNA(Ala), cytoplasmic + 13 tRNA(Asn), cytoplasmic + 12 tRNA(Gln), cytoplasmic + 19 tRNA(Gly), cytoplasmic + 11 tRNA(Lys), cytoplasmic + 35 tRNA(Phe), cytoplasmic + 22 tRNA(Pro), cytoplasmic + 37 tRNA(Ser), cytoplasmic + 16 tRNA(Thr), cytoplasmic + 6 tRNA(Asp), cytoplasmic + 10 s_1583 + 10 s_1591 + KLMA 20497 peptide  (cytoplasm)

16199. r_KLMA_20498_peptide_translation
   1523 ATP + 3046 H2O + 1523 GTP + 52 Val-tRNA(Val) + 41 Ile-tRNA(Ile) + 77 Leu-tRNA(Leu) + 6 Trp-tRNA(Trp) + 14 Met-tRNA(Met) + 12 Cys-tRNA(Cys) + 14 His-tRNA(His) + 27 Tyr-tRNA(Tyr) + 60 Ala-tRNA(Ala) + 41 Asn-tRNA(Asn) + 35 Gln-tRNA(Gln) + 35 Gly-tRNA(Gly) + 37 Lys-tRNA(Lys) + 40 Phe-tRNA(Phe) + 40 Pro-tRNA(Pro) + 65 Ser-tRNA(Ser) + 48 Thr-tRNA(Thr) + 46 Asp-tRNA(Asp) + 30 s_0428 + 41 s_0748 → 3046 H+ + 1523 ADP + 3046 phosphate + 1523 GDP + 52 tRNA(Val), cytoplasmic + 41 tRNA(Ile), cytoplasmic + 77 tRNA(Leu), cytoplasmic + 6 tRNA(Trp), cytoplasmic + 14 tRNA(Met), cytoplasmic + 12 tRNA(Cys), cytoplasmic + 14 tRNA(His), cytoplasmic + 27 tRNA(Tyr), cytoplasmic + 60 tRNA(Ala), cytoplasmic + 41 tRNA(Asn), cytoplasmic + 35 tRNA(Gln), cytoplasmic + 35 tRNA(Gly), cytoplasmic + 37 tRNA(Lys), cytoplasmic + 40 tRNA(Phe), cytoplasmic + 40 tRNA(Pro), cytoplasmic + 65 tRNA(Ser), cytoplasmic + 48 tRNA(Thr), cytoplasmic + 46 tRNA(Asp), cytoplasmic + 30 s_1583 + 41 s_1591 + KLMA 20498 peptide  (cytoplasm)

16200. r_KLMA_20518_peptide_translation
   923 ATP + 1846 H2O + 923 GTP + 16 Val-tRNA(Val) + 28 Ile-tRNA(Ile) + 46 Leu-tRNA(Leu) + 16 Trp-tRNA(Trp) + 11 Met-tRNA(Met) + 5 Cys-tRNA(Cys) + 17 His-tRNA(His) + 28 Tyr-tRNA(Tyr) + 21 Ala-tRNA(Ala) + 26 Asn-tRNA(Asn) + 10 Gln-tRNA(Gln) + 28 Gly-tRNA(Gly) + 23 Lys-tRNA(Lys) + 27 Phe-tRNA(Phe) + 20 Pro-tRNA(Pro) + 33 Ser-tRNA(Ser) + 28 Thr-tRNA(Thr) + 33 Asp-tRNA(Asp) + 22 s_0428 + 23 s_0748 → 1846 H+ + 923 ADP + 1846 phosphate + 923 GDP + 16 tRNA(Val), cytoplasmic + 28 tRNA(Ile), cytoplasmic + 46 tRNA(Leu), cytoplasmic + 16 tRNA(Trp), cytoplasmic + 11 tRNA(Met), cytoplasmic + 5 tRNA(Cys), cytoplasmic + 17 tRNA(His), cytoplasmic + 28 tRNA(Tyr), cytoplasmic + 21 tRNA(Ala), cytoplasmic + 26 tRNA(Asn), cytoplasmic + 10 tRNA(Gln), cytoplasmic + 28 tRNA(Gly), cytoplasmic + 23 tRNA(Lys), cytoplasmic + 27 tRNA(Phe), cytoplasmic + 20 tRNA(Pro), cytoplasmic + 33 tRNA(Ser), cytoplasmic + 28 tRNA(Thr), cytoplasmic + 33 tRNA(Asp), cytoplasmic + 22 s_1583 + 23 s_1591 + KLMA 20518 peptide  (cytoplasm)